Histidine metabolism in Achromobacter xylosoxidans
Subsystem of Achromobacter xylosoxidans GCA_042235685.1 (cristalzucsd/Achromobacter_xylosoxidans), a genome-scale metabolic model of Achromobacter xylosoxidans. It holds 14 reactions and 18 genes.
The model file names no subsystems; reactions are grouped by the subsystem or pathway that their identifiers have in BiGG, VMH, KEGG or MetaCyc, so a group may be only a fragment of its pathway.

1. Phosphoribosylpyrophosphate synthetase, EC 2.7.6.1
   Alpha-D-Ribose 5-phosphate + ATP <-> H+ + 5-Phospho-alpha-D-ribose 1-diphosphate + AMP  (cytoplasm)
   Genes: G_XHF44723__46__1

2. ATP phosphoribosyltransferase, EC 2.4.2.17
   ATP + 5-Phospho-alpha-D-ribose 1-diphosphate -> 1-(5-Phosphoribosyl)-ATP + Diphosphate  (cytoplasm)
   Genes: G_XHF45607__46__1 and G_XHF47282__46__1

3. Phosphoribosyl-ATP pyrophosphatase, EC 3.6.1.31
   1-(5-Phosphoribosyl)-ATP + H2O -> 1-(5-Phosphoribosyl)-AMP + H+ + Diphosphate  (cytoplasm)
   Genes: G_XHF45599__46__1

4. Phosphoribosyl-AMP cyclohydrolase, EC 3.5.4.19
   1-(5-Phosphoribosyl)-AMP + H2O -> 1-(5-Phosphoribosyl)-5-[(5-phosphoribosylamino)methylideneamino]imidazole-4-carboxamide  (cytoplasm)
   Genes: G_XHF45600__46__1

5. 1-(5-phosphoribosyl)-5-[(5-phosphoribosylamino)methylideneamino)imidazole-4-carboxamide isomerase, EC 5.3.1.16
   1-(5-Phosphoribosyl)-5-[(5-phosphoribosylamino)methylideneamino]imidazole-4-carboxamide <-> 5-[(5-phospho-1-deoxyribulos-1-ylamino)methylideneamino]-1-(5-phosphoribosyl)imidazole-4-carboxamide  (cytoplasm)
   Genes: G_XHF45602__46__1

6. Imidazole-glycerol-3-phosphate synthase, EC 4.1.3.-, 2.4.2.-
   L-Glutamine + 5-[(5-phospho-1-deoxyribulos-1-ylamino)methylideneamino]-1-(5-phosphoribosyl)imidazole-4-carboxamide -> H+ + 5-Amino-1-(5-Phospho-D-ribosyl)imidazole-4-carboxamide + D-erythro-1-(Imidazol-4-yl)glycerol 3-phosphate + L-Glutamate  (cytoplasm)
   Genes: G_XHF45603__46__1 and G_XHF45601__46__1

7. Imidazoleglycerol-phosphate dehydratase, EC 4.2.1.19
   D-erythro-1-(Imidazol-4-yl)glycerol 3-phosphate -> 3-(Imidazol-4-yl)-2-oxopropyl phosphate + H2O  (cytoplasm)
   Genes: G_XHF45604__46__1

8. Histidinol-phosphate transaminase, EC 2.6.1.9
   L-Glutamate + 3-(Imidazol-4-yl)-2-oxopropyl phosphate -> 2-Oxoglutarate + L-Histidinol phosphate  (cytoplasm)
   Genes: G_XHF45605__46__1 or G_XHF47277__46__1

9. Histidinol-phosphatase, EC 3.1.3.15
   L-Histidinol phosphate + H2O -> Phosphate + L-Histidinol  (cytoplasm)
   Genes: G_XHF46357__46__1 or G_XHF45380__46__1

10. Histidinol dehydrogenase, EC 1.1.1.23
   2 Nicotinamide adenine dinucleotide + H2O + L-Histidinol -> 3 H+ + L-Histidine + 2 Nicotinamide adenine dinucleotide - reduced  (cytoplasm)
   Genes: G_XHF45606__46__1

11. Histidase r, EC 4.3.1.3
   L-Histidine -> Ammonium + Urocanate  (cytoplasm)
   Genes: G_XHF45706__46__1

12. Urocanase, EC 4.2.1.49
   H2O + Urocanate -> 4-Imidazolone-5-propanoate  (cytoplasm)
   Genes: G_XHF45704__46__1

13. 4 Imidazolone 5 propanoate propionase
   H2O + 4-Imidazolone-5-propanoate -> N-Formimino-L-glutamate  (cytoplasm)
   Genes: G_XHF45707__46__1

14. N Formimino L glutamate formiminohydrolase
   H2O + N-Formimino-L-glutamate -> L-Glutamate + Formamide  (cytoplasm)
   Genes: G_XHF47807__46__1